ModelinRefCondition_4mop_c (bgoli/cbmpy-dev): Valine, leucine, and isoleucine metabolism
Organism: an organism or community that the file does not name
14 reactions.
The model file names no subsystems; reactions are grouped by the subsystem or pathway that their identifiers have in BiGG, VMH, KEGG or MetaCyc, so a group may be only a fragment of its pathway.

reaction | equation | compartment | EC | gene rule | PMID
3-isopropylmalate dehydrogenase reversible | Nicotinamide adenine dinucleotide + 3-Carboxy-2-hydroxy-4-methylpentanoate => H+ + Nicotinamide adenine dinucleotide - reduced + 3-Carboxy-4-methyl-2-oxopentanoate | cytosol | 1.1.1.85 | - | -
2-Oxo-4-methyl-3-carboxypentanoate decarboxylation | H+ + 3-Carboxy-4-methyl-2-oxopentanoate => CO2 + 4-Methyl-2-oxopentanoate | cytosol | 1.1.1.85 | - | -
leucine transaminase (irreversible) | L-Glutamate + 4-Methyl-2-oxopentanoate => 2-Oxoglutarate + L-Leucine | cytosol | 2.6.1.42, 2.6.1.6, 2.6.1.67 | - | -
valine transaminase | 2-Oxoglutarate + L-Valine <=> L-Glutamate + 3-Methyl-2-oxobutanoate | cytosol | 2.6.1.42, 2.6.1.6 | - | -
2-isopropylmalate synthase | H2O + Acetyl-CoA + 3-Methyl-2-oxobutanoate => H+ + Coenzyme A + 3-Carboxy-3-hydroxy-4-methylpentanoate | cytosol | 2.3.3.13 | - | -
2-isopropylmalate hydratase | H2O + 2-Isopropylmaleate <=> 3-Carboxy-3-hydroxy-4-methylpentanoate | cytosol | 4.2.1.33 | - | -
leucine transaminase | 2-Oxoglutarate + L-Leucine <=> L-Glutamate + 4-Methyl-2-oxopentanoate | cytosol | 2.6.1.42, 2.6.1.6, 2.6.1.67 | - | -
isoleucine transaminase | 2-Oxoglutarate + L-Isoleucine <=> L-Glutamate + (S)-3-Methyl-2-oxopentanoate | cytosol | 2.6.1.42 | - | -
Dihydroxy-acid dehydratase (2,3-dihydroxy-3-methylpentanoate) | (R)-2,3-Dihydroxy-3-methylpentanoate => H2O + (S)-3-Methyl-2-oxopentanoate | cytosol | 4.2.1.9 | - | -
acetolactate synthase | H+ + 2 Pyruvate => CO2 + (S)-2-Acetolactate | cytosol | 2.2.1.6 | - | -
L-threonine deaminase | L-Threonine => Ammonium + 2-Oxobutanoate | cytosol | 4.3.1.19 | - | -
2-aceto-2-hydroxybutanoate synthase | H+ + Pyruvate + 2-Oxobutanoate => CO2 + (S)-2-Aceto-2-hydroxybutanoate | cytosol | 2.2.1.6 | - | -
3-isopropylmalate dehydratase | 3-Carboxy-2-hydroxy-4-methylpentanoate <=> H2O + 2-Isopropylmaleate | cytosol | 4.2.1.33 | - | -
dihydroxy-acid dehydratase (2,3-dihydroxy-3-methylbutanoate) | (R)-2,3-Dihydroxy-3-methylbutanoate => H2O + 3-Methyl-2-oxobutanoate | cytosol | 4.2.1.9 | - | -